Glucosinolate biosynthesis in an organism or community that the file does not name
Subsystem of Model Exported from COBRA Toolbox (emilpaulitz/PCM), a genome-scale metabolic model of an organism or community that the file does not name. It holds 9 reactions and 6 genes.

1. L-Leucine:2-oxoglutarate aminotransferase, EC 2.6.1.42
   alpha-Ketoglutarate, 2-Oxoglutarate + L-Leucine ⇌ Glutamate + 4-Methyl-2-oxopentanoate  (chloroplast)
   Genes: IHE45_18G085900

2. L-Valine:2-oxoglutarate aminotransferase, EC 2.6.1.42
   alpha-Ketoglutarate, 2-Oxoglutarate + L-Valine ⇌ Glutamate + 3-Methyl-2-oxobutanoate  (chloroplast)
   Genes: IHE45_18G085900

3. L-Isoleucine:2-oxoglutarate aminotransferase, EC 2.6.1.42
   alpha-Ketoglutarate, 2-Oxoglutarate + H+, proton + L-Isoleucine ⇌ Glutamate + (S)-3-Methyl-2-oxopentanoic acid  (chloroplast)
   Genes: IHE45_18G085900

4. 2-(3'-methylthio)hexylmalate hydroxymutase, EC 4.2.1.170
   2-(6'-Methylthio)hexylmalic acid → 3-(6'-Methylthio)hexylmalic acid  (chloroplast)
   Genes: lcl_JAFBII010000010.1_prot_KAH7670957.1_900 or lcl_JAFBII010000010.1_prot_KAH7670958.1_899
   Note: Imported from aragem model, gpr from Uniprot

5. 2-(3'-methylthio)butylmalate hydroxymutase, EC 4.2.1.170
   2-(4'-Methylthio)butylmalic acid → 3-(4'-Methylthio)butylmalic acid  (chloroplast)
   Genes: lcl_JAFBII010000010.1_prot_KAH7670957.1_900 or lcl_JAFBII010000010.1_prot_KAH7670958.1_899
   Note: Imported from aragem model, gpr from Uniprot

6. 2-(3'-methylthio)heptylmalate hydroxymutase, EC 4.2.1.170
   2-(7'-Methylthio)heptylmalic acid → 3-(7'-Methylthio)heptylmalic acid  (chloroplast)
   Genes: lcl_JAFBII010000010.1_prot_KAH7670957.1_900 or lcl_JAFBII010000010.1_prot_KAH7670958.1_899
   Note: Imported from aragem model, gpr from Uniprot

7. 2-(3'-methylthio)propylmalate hydroxymutase, EC 4.2.1.170
   2-(3'-Methylthio)propylmalic acid → 3-(3'-Methylthio)propylmalic acid  (chloroplast)
   Genes: lcl_JAFBII010000010.1_prot_KAH7670957.1_900 or lcl_JAFBII010000010.1_prot_KAH7670958.1_899
   Note: Imported from aragem model, gpr from Uniprot

8. 2-(3'-methylthio)pentylmalate hydroxymutase, EC 4.2.1.170
   2-(5'-Methylthio)pentylmalic acid → 3-(5'-Methylthio)pentylmalic acid  (chloroplast)
   Genes: lcl_JAFBII010000010.1_prot_KAH7670957.1_900 or lcl_JAFBII010000010.1_prot_KAH7670958.1_899
   Note: Imported from aragem model, gpr from Uniprot

9. tetrahomomethionine:2-oxo-acid aminotransferase, EC 2.6.1.-
   2-Oxo-8-methylthiooctanoic acid + L-Amino acid → 2-Oxo acid + Tetrahomomethionine  (chloroplast)
   Genes: lcl_JAFBII010000004.1_prot_KAH7685716.1_946 or lcl_JAFBII010000004.1_prot_KAH7685717.1_945 or lcl_JAFBII010000008.1_prot_KAH7675023.1_1730
   Note: Imported from aragem model, gpr from Uniprot

Genes: IHE45_18G085900, lcl_JAFBII010000010.1_prot_KAH7670957.1_900, lcl_JAFBII010000010.1_prot_KAH7670958.1_899, lcl_JAFBII010000004.1_prot_KAH7685716.1_946, lcl_JAFBII010000004.1_prot_KAH7685717.1_945, lcl_JAFBII010000008.1_prot_KAH7675023.1_1730